Metabolite Repair in an organism or community that the file does not name
Subsystem of SRR9274966.asm1 (Gibbons-Lab/2021_microbiome_course_data), a genome-scale metabolic model of an organism or community that the file does not name. It holds 8 reactions and 1 gene.
The model file names no subsystems; reactions are grouped by the subsystem or pathway that their identifiers have in BiGG, VMH, KEGG or MetaCyc, so a group may be only a fragment of its pathway.

1. NADH hydratase
   H2O + NADH => (R)-NADHX  (cytosol)
   Genes: k141_40_87 (can also be spontaneous)

2. NADHX epimerase
   Adenosine 5'-(3-{5-[(2S)-5-carbamoyl-2-hydroxy-3,4-dihydropyridin-1-yl]-5-deoxy-?-D-ribofuranosyl} dihydrogen diphosphate) <=> (R)-NADHX  (cytosol)

3. NADH hydratase
   H2O + NADH => Adenosine 5'-(3-{5-[(2S)-5-carbamoyl-2-hydroxy-3,4-dihydropyridin-1-yl]-5-deoxy-?-D-ribofuranosyl} dihydrogen diphosphate)  (cytosol)
   Genes: k141_40_87 (can also be spontaneous)

4. NADHX dehydratase
   ADP + Adenosine 5'-(3-{5-[(2S)-5-carbamoyl-2-hydroxy-3,4-dihydropyridin-1-yl]-5-deoxy-?-D-ribofuranosyl} dihydrogen diphosphate) => AMP + H+ + NADH + Phosphate  (cytosol)

5. NADPH hydratase
   H2O + NADPH => (R)-NADPHX  (cytosol)
   Genes: k141_40_87 (can also be spontaneous)

6. NADPHX epimerase
   (R)-NADPHX <=> (S)-NADPHX  (cytosol)

7. NADPHX dehydratase
   ADP + (S)-NADPHX => AMP + H+ + NADPH + Phosphate  (cytosol)

8. NADPH hydratase
   H2O + NADPH => (S)-NADPHX  (cytosol)
   Genes: k141_40_87 (can also be spontaneous)